Vitamin B2 metabolism in Campylobacter jejuni subsp jejuni LMG 23357
Subsystem of AGORA2 Campylobacter jejuni subsp jejuni LMG 23357, a genome-scale metabolic model of Campylobacter jejuni subsp jejuni LMG 23357, version 2.01. It holds 11 reactions and 11 genes.

1. 3,4-Dihydroxy-2-butanone-4-phosphate synthase, EC 4.1.99.12
   D-ribulose 5-phosphate(2-) -> 3,4-dihydroxy-2-butanone 4-phosphate + Formate + proton  (cytosol)
   Genes: 889246.3.1633_6.peg
   MetaNetX MNXR26412

2. riboflavin synthase, EC 2.5.1.9
   4-(1-D-Ribitylamino)-5-aminouracil + 3,4-dihydroxy-2-butanone 4-phosphate -> 6,7-Dimethyl-8-(1-D-ribityl)lumazine + 2 Water + hydrogenphosphate  (cytosol)
   Genes: 889246.3.64_8.peg
   MetaNetX MNXR82301

3. riboflavin synthase, EC 2.5.1.9
   2 6,7-Dimethyl-8-(1-D-ribityl)lumazine -> 4-(1-D-Ribitylamino)-5-aminouracil + Riboflavin  (cytosol)
   Genes: 889246.3.447_10.peg
   MetaNetX MNXR84099

4. Riboflavin Kinase, EC 2.7.1.26
   ATP + Riboflavin -> ADP + FMN + proton  (cytosol)
   Genes: 889246.3.86_17_19.peg
   KEGG R00549; MetaNetX MNXR103429

5. FMN Adenylyltransferase, EC 2.7.7.2
   ATP + FMN + proton -> Flavin adenine dinucleotide oxidized + Diphosphate  (cytosol)
   Genes: 889246.3.86_17_19.peg
   Rhea 17240; KEGG R00161; MetaNetX MNXR95501

6. diaminohydroxyphosphoribosylaminopryrimidine deaminase (25drapp), EC 3.5.4.26
   2,5-Diamino-6-(ribosylamino)-4-(3H)-pyrimidinone 5-phosphate + Water + proton -> 5-Amino-6-(5-phosphoribosylamino)uracil + Ammonium  (cytosol)
   Genes: 889246.3."1206_4.peg or 889246.3.1711_2_5".peg

7. 5-amino-6-(5-phosphoribosylamino)uracil reductase, EC 1.1.1.193
   5-Amino-6-(5-phosphoribosylamino)uracil + proton + Nicotinamide adenine dinucleotide phosphate - reduced -> 5-Amino-6-(5-phosphoribitylamino)uracil + Nicotinamide adenine dinucleotide phosphate  (cytosol)
   Genes: 889246.3.1711_2_5.peg
   MetaNetX MNXR745

8. pyrimidine phosphatase, EC 3.1.3.-
   5-Amino-6-(5-phosphoribitylamino)uracil + Water -> 4-(1-D-Ribitylamino)-5-aminouracil + hydrogenphosphate  (cytosol)
   MetaNetX MNXR4352

9. GTP cyclohydrolase II, EC 3.5.4.25
   GTP + 3 Water -> 2,5-Diamino-6-hydroxy-4-(5-phosphoribosylamino)-pyrimidine + Formate + 2 proton + Diphosphate  (cytosol)
   Genes: 889246.3."1633_6.peg or 889246.3.514".peg
   MetaNetX MNXR2835

10. diaminohydroxyphosphoribosylaminopyrimidine deaminase, EC 3.5.4.26
   2,5-Diamino-6-hydroxy-4-(5-phosphoribosylamino)-pyrimidine + Water + proton -> 5-Amino-6-(5-phosphoribosylamino)uracil + Ammonium  (cytosol)
   Genes: CJE133_RS00115 and CJE133_RS00115
   MetaNetX MNXR82287

11. GTP diphosphokinase, EC 2.7.6.5
   ATP + GTP -> AMP + Guanosine 3-diphosphate 5-triphosphate + proton  (cytosol)
   Genes: CJE133_RS02415
   MetaNetX MNXR69192